KBase model GCF_001593245.1: Pyrimidine metabolism
Organism: Aeromonas veronii
61 reactions and 43 genes.
The model file names no subsystems; reactions are grouped by the subsystem or pathway that their identifiers have in BiGG, VMH, KEGG or MetaCyc, so a group may be only a fragment of its pathway.

1. ATP:CMP phosphotransferase, EC 2.7.4.14, 2.7.4.25
   ATP + CMP + H+ <=> ADP + CDP  (cytosol)
   Genes: AMS64_RS14310

2. 2'-Deoxycytidine diphosphate:oxidized-thioredoxin 2'-oxidoreductase, EC 1.17.4.1
   CDP + trdrd => H2O + dCDP + trdox  (cytosol)
   Genes: AMS64_RS09290 or AMS64_RS09295

3. ATP:dCDP phosphotransferase, EC 2.7.4.6
   ATP + dCDP <=> ADP + dCTP  (cytosol)
   Genes: AMS64_RS11635

4. dCTP:cytidine 5'-phosphotransferase, EC 2.7.1.48
   dCTP + Cytidine <=> CMP + H+ + dCDP  (cytosol)
   Genes: AMS64_RS09220

5. ATP:dCMP phosphotransferase, EC 2.7.4.14, 2.7.4.25
   ATP + H+ + dCMP <=> ADP + dCDP  (cytosol)
   Genes: AMS64_RS14310

6. dCTP:uridine 5'-phosphotransferase, EC 2.7.1.48
   Uridine + dCTP <=> H+ + UMP + dCDP  (cytosol)
   Genes: AMS64_RS09220

7. dATP:uridine 5'-phosphotransferase, EC 2.7.1.48
   dATP + Uridine <=> H+ + UMP + dADP  (cytosol)
   Genes: AMS64_RS09220

8. UDP-glucose glucophosphohydrolase, EC 3.6.1.45, 3.6.1.8, 3.6.1.9
   H2O + UDP-glucose <=> 2 H+ + Glucose-1-phosphate + UMP  (cytosol)
   Genes: AMS64_RS05795

9. dTTP:uridine 5'-phosphotransferase, EC 2.7.1.48
   Uridine + TTP <=> H+ + UMP + dTDP  (cytosol)
   Genes: AMS64_RS09220

10. Uridine 5'-monophosphate phosphohydrolase, EC 3.1.3.5
   H2O + UMP => Phosphate + Uridine  (cytosol)
   Genes: AMS64_RS06805 and AMS64_RS05795 and AMS64_RS08600

11. UTP:uridine 5'-phosphotransferase, EC 2.7.1.48
   UTP + Uridine <=> UDP + H+ + UMP  (cytosol)
   Genes: AMS64_RS09220

12. dGTP:uridine 5'-phosphotransferase, EC 2.7.1.48
   dGTP + Uridine <=> H+ + UMP + dGDP  (cytosol)
   Genes: AMS64_RS09220

13. GTP:uridine 5'-phosphotransferase, EC 2.7.1.48
   GTP + Uridine <=> GDP + H+ + UMP  (cytosol)
   Genes: AMS64_RS09220

14. ATP:uridine 5'-phosphotransferase, EC 2.7.1.48
   ATP + Uridine <=> ADP + H+ + UMP  (cytosol)
   Genes: AMS64_RS09220

15. dUTP:uridine 5'-phosphotransferase, EC 2.7.1.48
   Uridine + dUTP <=> H+ + UMP + dUDP  (cytosol)
   Genes: AMS64_RS09220

16. ITP:uridine 5'-phosphotransferase, EC 2.7.1.48
   ITP + Uridine <=> H+ + IDP + UMP  (cytosol)
   Genes: AMS64_RS09220

17. ITP:cytidine 5'-phosphotransferase, EC 2.7.1.48
   ITP + Cytidine <=> CMP + H+ + IDP  (cytosol)
   Genes: AMS64_RS14310

18. dUTP:cytidine 5'-phosphotransferase, EC 2.7.1.48
   dUTP + Cytidine <=> CMP + H+ + dUDP  (cytosol)
   Genes: AMS64_RS09220

19. ATP:dUDP phosphotransferase, EC 2.7.4.6
   ATP + dUDP <=> ADP + dUTP  (cytosol)
   Genes: AMS64_RS11635

20. dUTP nucleotidohydrolase, EC 3.6.1.19, 3.6.1.23
   H2O + dUTP => PPi + 2 H+ + dUMP  (cytosol)
   Genes: AMS64_RS01035

21. ATP:deoxyuridine 5'-phosphotransferase, EC 2.7.1.21
   ATP + Deoxyuridine <=> ADP + H+ + dUMP  (cytosol)
   Genes: AMS64_RS14240

22. 2'-Deoxyuridine 5'-monophosphate phosphohydrolase, EC 3.1.3.5
   H2O + dUMP => Phosphate + Deoxyuridine  (cytosol)
   Genes: (AMS64_RS06805 and AMS64_RS05795 and AMS64_RS08600) or AMS64_RS05150

23. deoxyuridine:orthophosphate 2-deoxy-D-ribosyltransferase, EC 2.4.2.1, 2.4.2.23, 2.4.2.3
   Phosphate + Deoxyuridine <=> Uracil + deoxyribose-1-phosphate  (cytosol)
   Genes: AMS64_RS22605 and AMS64_RS16815 and AMS64_RS20095

24. uracil hydro-lyase (adding D-ribose 5-phosphate;pseudouridine-5'-phosphate-forming), EC 3.2.-.-, 4.2.1.70
   Uracil + ribose-5-phosphate => H2O + Pseudouridine 5'-phosphate  (cytosol)
   Genes: (AMS64_RS18770 and AMS64_RS11545) or (AMS64_RS21975 and AMS64_RS14700 and AMS64_RS09870 and AMS64_RS16860 and AMS64_RS15860 and AMS64_RS16375 and AMS64_RS03690 and AMS64_RS07620)

25. UMP:diphosphate phospho-alpha-D-ribosyltransferase, EC 2.4.2.9
   Uracil + PRPP => PPi + H+ + UMP  (cytosol)
   Genes: AMS64_RS15475

26. Uridine:phosphate alpha-D-ribosyltransferase, EC 2.4.2.2, 2.4.2.3
   Phosphate + Uridine <=> Uracil + Ribose 1-phosphate  (cytosol)
   Genes: AMS64_RS16380

27. thymidine:phosphate deoxy-alpha-D-ribosyltransferase, EC 2.4.2.2, 2.4.2.4
   Phosphate + Thymidine <=> Thymine + deoxyribose-1-phosphate  (cytosol)
   Genes: AMS64_RS20105

28. 5,10-Methylenetetrahydrofolate:dUMP C-methyltransferase, EC 2.1.1.45
   5-10-Methylenetetrahydrofolate + dUMP => dTMP + Dihydrofolate  (cytosol)
   Genes: AMS64_RS20240

29. Thymidylate 5'-phosphohydrolase, EC 3.1.3.35, 3.1.3.5
   H2O + dTMP => Phosphate + Thymidine  (cytosol)
   Genes: AMS64_RS06805 and AMS64_RS05795 and AMS64_RS08600

30. ATP:thymidine 5'-phosphotransferase, EC 2.7.1.21
   ATP + Thymidine <=> ADP + H+ + dTMP  (cytosol)
   Genes: AMS64_RS14240

31. ATP:dTMP phosphotransferase, EC 2.7.4.12, 2.7.4.13, 2.7.4.9
   ATP + H+ + dTMP <=> ADP + dTDP  (cytosol)
   Genes: AMS64_RS09805

32. dTTP:cytidine 5'-phosphotransferase, EC 2.7.1.48
   TTP + Cytidine <=> CMP + H+ + dTDP  (cytosol)
   Genes: AMS64_RS09220

33. ATP:dTDP phosphotransferase, EC 2.7.4.6
   ATP + dTDP <=> ADP + TTP  (cytosol)
   Genes: AMS64_RS11635

34. dGTP:cytidine 5'-phosphotransferase, EC 2.7.1.48
   dGTP + Cytidine <=> CMP + H+ + dGDP  (cytosol)
   Genes: AMS64_RS09220

35. dATP:cytidine 5'-phosphotransferase, EC 2.7.1.48
   dATP + Cytidine <=> CMP + H+ + dADP  (cytosol)
   Genes: AMS64_RS09220

36. dCTP aminohydrolase, EC 3.5.4.13
   H2O + H+ + dCTP => NH3 + dUTP  (cytosol)
   Genes: AMS64_RS09225

37. NADPH:oxidized-thioredoxin oxidoreductase, EC 1.6.4.5, 1.8.1.9
   NADPH + H+ + trdox <=> NADP + trdrd  (cytosol)
   Genes: AMS64_RS11175

38. 2'-Deoxyuridine 5'-triphosphate:oxydized-thioredoxin 2'-oxidoreductase, EC 1.17.4.2
   CTP + trdrd => H2O + dCTP + trdox  (cytosol)
   Genes: AMS64_RS17630

39. 2'-Deoxyuridine 5'-triphosphate:oxydized-thioredoxin 2'-oxidoreductase, EC 1.17.4.2
   UTP + trdrd => H2O + dUTP + trdox  (cytosol)
   Genes: AMS64_RS17630

40. 2'-Deoxyuridine 5'-diphosphate:oxidized-thioredoxin 2'-oxidoreductase, EC 1.17.4.1
   UDP + trdrd => H2O + dUDP + trdox  (cytosol)
   Genes: AMS64_RS09290 or AMS64_RS09295

41. ATP:CDP phosphotransferase, EC 2.7.4.6
   ATP + CDP <=> ADP + CTP  (cytosol)
   Genes: AMS64_RS11635

42. UTP:ammonia ligase(ADP-forming), EC 6.3.4.2
   ATP + NH3 + UTP <=> ADP + Phosphate + CTP + 2 H+  (cytosol)
   Genes: AMS64_RS04990

43. CTP aminohydrolase, EC 3.5.4.13
   H2O + CTP + H+ => NH3 + UTP  (cytosol)
   Genes: AMS64_RS09225

44. UTP:L-glutamine amido-ligase (ADP-forming), EC 6.3.4.2
   H2O + ATP + L-Glutamine + UTP => ADP + Phosphate + L-Glutamate + CTP + 2 H+  (cytosol)
   Genes: AMS64_RS04990

45. UTP:cytidine 5'-phosphotransferase, EC 2.7.1.48
   UTP + Cytidine <=> UDP + CMP + H+  (cytosol)
   Genes: AMS64_RS09220

46. ATP:UDP phosphotransferase, EC 2.7.4.6
   ATP + UDP <=> ADP + UTP  (cytosol)
   Genes: AMS64_RS11635

47. 2'-Deoxycytidine 5'-monophosphate phosphohydrolase, EC 3.1.3.-, 3.1.3.5
   H2O + dCMP => Phosphate + Deoxycytidine  (cytosol)
   Genes: AMS64_RS06805 and AMS64_RS05795 and AMS64_RS08600

48. Deoxycytidine aminohydrolase, EC 3.5.4.14, 3.5.4.5
   H2O + H+ + Deoxycytidine => NH3 + Deoxyuridine  (cytosol)
   Genes: AMS64_RS10200

49. Cytosine aminohydrolase, EC 3.5.4.1
   H2O + H+ + Cytosine => NH3 + Uracil  (cytosol)
   Genes: AMS64_RS00670

50. Orotidine-5'-phosphate:diphosphate phospho-alpha-D-ribosyl-transferase, EC 2.4.2.10
   PRPP + Orotate => PPi + H+ + Orotidylic acid  (cytosol)
   Genes: AMS64_RS00020

51. orotidine-5'-phosphate carboxy-lyase (UMP-forming), EC 4.1.1.23
   H+ + Orotidylic acid => CO2 + UMP  (cytosol)
   Genes: AMS64_RS14285

52. (S)-Dihydroorotate amidohydrolase, EC 3.5.2.3
   H2O + S-Dihydroorotate <=> H+ + N-Carbamoyl-L-aspartate  (cytosol)
   Genes: AMS64_RS15235

53. 2',3'-Cyclic CMP 3'-nucleotidohydrolase, EC 3.1.4.16
   H2O + 2',3'-Cyclic CMP => H+ + 3'-CMP  (cytosol)
   Genes: AMS64_RS01505

54. Cytidine-5'-monophosphate phosphohydrolase, EC 3.1.3.5, 3.1.3.91
   H2O + CMP => Phosphate + Cytidine  (cytosol)
   Genes: AMS64_RS06805 and AMS64_RS05795 and AMS64_RS08600

55. GTP:cytidine 5'-phosphotransferase, EC 2.7.1.-, 2.7.1.48
   GTP + Cytidine <=> GDP + CMP + H+  (cytosol)
   Genes: AMS64_RS09220

56. ATP:cytidine 5'-phosphotransferase, EC 2.7.1.-, 2.7.1.213, 2.7.1.48
   ATP + Cytidine <=> ADP + CMP + H+  (cytosol)
   Genes: AMS64_RS09220

57. Cytidine aminohydrolase, EC 3.5.4.5
   H2O + H+ + Cytidine => NH3 + Uridine  (cytosol)
   Genes: AMS64_RS10200

58. 2',3'-Cyclic UMP 3'-nucleotidohydrolase, EC 3.1.4.16
   H2O + 2',3'-Cyclic UMP => H+ + 3'-UMP  (cytosol)
   Genes: AMS64_RS01505

59. 5-Methylcytosine aminohydrolase, EC 3.5.4.1
   H2O + H+ + 5-Methylcytosine => NH3 + Thymine  (cytosol)
   Genes: AMS64_RS00670

60. hydrogen-carbonate:L-glutamine amido-ligase (ADP-forming, carbamate-phosphorylating), EC 6.3.5.5
   H2O + 2 ATP + L-Glutamine + H2CO3 => 2 ADP + Phosphate + L-Glutamate + 2 H+ + Carbamoylphosphate  (cytosol)
   Genes: AMS64_RS12670 and AMS64_RS12675

61. Carbamoyl-phosphate:L-aspartate carbamoyltransferase, EC 2.1.3.2
   L-Aspartate + Carbamoylphosphate => Phosphate + H+ + N-Carbamoyl-L-aspartate  (cytosol)
   Genes: AMS64_RS22235 or AMS64_RS22240